Ubiquinone and other terpenoid-quinone biosynthesis in Parasutterella excrementihominis YIT 11859
Subsystem of 762966.3 (emmamglass/ProbioticsAndWomensHealth), a genome-scale metabolic model of Parasutterella excrementihominis YIT 11859. It holds 17 reactions and 18 genes.
The model file names no subsystems; reactions are grouped by the subsystem or pathway that their identifiers have in BiGG, VMH, KEGG or MetaCyc, so a group may be only a fragment of its pathway.
Identifiers like bbay:A4V04_13095 are KEGG genes, often of other species, which seem to stand in for this genome's matching genes.

reaction | equation | compartment | EC | gene rule | PMID
rxn37937_c: Tyrosine Transaminase | 2-Oxoglutarate + L-Tyrosine <=> L-Glutamate + p-hydroxyphenylpyruvate | cytosol | 2.6.1.1, 2.6.1.5, 2.6.1.57 | bbay:A4V04_13095 or bbay:A4V04_02645 or gqu:AWC35_24010 or bbay:A4V04_01485 | -
rxn02831_c: O-Succinylbenzoate:CoA ligase (AMP-forming) | Succinylbenzoate + ATP + CoA => Succinylbenzoyl-CoA + PPi + AMP + H+ | cytosol | 6.2.1.26 | bbay:A4V04_10775 | -
rxn32673_c: Naphthoate Synthase | H+ + Succinylbenzoyl-CoA <=> 1,4-Dihydroxy-2-naphthoyl-CoA + H2O | cytosol | 4.1.3.36 | bbay:A4V04_10770 | -
rxn25494_c: 1,4-dihydroxy-2-naphthoyl-CoA hydrolase | H2O + 1,4-Dihydroxy-2-naphthoyl-CoA => CoA + H+ + 1-4-Dihydroxy-2-naphthoate | cytosol | 3.1.2.28 | bbay:A4V04_05095 | -
rxn04673_c: rxn04673 | 1-4-Dihydroxy-2-naphthoate + Phytyl diphosphate => Demethylphylloquinone + CO2 + PPi + 2 H+ | cytosol | 2.5.1.- | bbay:A4V04_10360 | -
rxn04674_c: rxn04674 | S-Adenosyl-L-methionine + Demethylphylloquinone => Vitamin K1 + S-Adenosyl-homocysteine + H+ | cytosol | 2.1.1.163 | bbay:A4V04_10695 or cell:CBR65_14680 | -
rxn15783_c: R08774 | 2-Polyprenyl-6-methoxy-1,4-benzoquinone + S-Adenosyl-L-methionine <=> 2-Polyprenyl-3-methyl-6-methoxy-1,4-benzoquinone + S-Adenosyl-homocysteine + H+ | cytosol | 2.1.1.201 | bbay:A4V04_10695 or cell:CBR65_14680 | -
rxn06831_c: S-Adenosyl-L-Methione:Demethylmenaquinone Methyltransferase | S-Adenosyl-L-methionine + 2dmmq7 <=> S-Adenosyl-homocysteine + H+ + mql7 | cytosol | 2.1.1.163 | bbay:A4V04_10695 or cell:CBR65_14680 | -
rxn16584_c: S-adenosyl-L-methione:demethylmenaquinol methyltransferase | Demethylmenaquinol + S-Adenosyl-L-methionine <=> S-Adenosyl-homocysteine + H+ + Menaquinol | cytosol | 2.1.1.163 | bbay:A4V04_10695 or cell:CBR65_14680 | -
rxn32357_c: R05614 | 2-Octaprenyl-3-methyl-5-hydroxy-6-methoxy-1,4-benzoquinone + S-Adenosyl-L-methionine <=> Ubiquinone-8 + S-Adenosyl-homocysteine + 3 H+ | cytosol | 2.1.1.64 | dti:Desti_0550 | -
rxn03395_c: S-Adenosyl-L-Methionine:3-(All-Trans-Octaprenyl)Benzene-1,2-Diol 2-O-Methyltransferase | 2-Octaprenyl-6-hydroxyphenol + S-Adenosyl-L-methionine <=> 2-Octaprenyl-6-methoxyphenol + S-Adenosyl-homocysteine + H+ | cytosol | 2.1.1.222 | dti:Desti_0550 | -
rxn33220_c: S-Adenosyl-L-Methionine:3-Polyprenylcatechol 1-O-Methyltransferase; | 3-Polyprenylcatechol + S-Adenosyl-L-methionine <=> 2-Polyprenyl-6-methoxyphenol + S-Adenosyl-homocysteine + H+ | cytosol | 2.1.1.-, 2.1.1.222 | dti:Desti_0550 | -
rxn15785_c: R08781 | 2-Polyprenyl-3-methyl-5-hydroxy-6-methoxy-1,4-benzoquinone + S-Adenosyl-L-methionine <=> S-Adenosyl-homocysteine + Q | cytosol | 2.1.1.114, 2.1.1.64 | dti:Desti_0550 | -
rxn11156_c: Nadh:Menaquinone Oxidoreductase | NADH + H+ + mql7 <=> NAD + Menaquinol | cytosol | 1.6.5.2 | bact:AB656_01395 or lac:LBA1001 or lhr:R0052_06525 or ahs:AHALO_2528 or sutk:FG381_02740 | -
rxn23797_c: R07501 | 2-Methyl-6-phytylquinol + S-Adenosyl-L-methionine => 2,3-Dimethyl-5-phytylquinol + S-Adenosyl-homocysteine + H+ | cytosol | 2.1.1.-, 2.1.1.295 | scar:DWB96_02690 | -
rxn03397_c | 2-Octaprenyl-6-methoxy-1,4-benzoquinone + S-Adenosyl-L-methionine => 2-Octaprenyl-3-methyl-6-methoxy-1,4-benzoquinone + S-Adenosyl-homocysteine + H+ | cytosol | 2.1.1.201 | bbay:A4V04_10695 or cell:CBR65_14680 | -
rxn00965_c: 4-Hydroxybenzoyl-CoA hydrolase | 4-Hydroxybenzoyl-CoA + H2O => 4-Hydroxybenzoate + CoA + H+ | cytosol | 3.1.2.23 | hja:BST95_18820 | -

Genes: bbay:A4V04_13095, bbay:A4V04_02645, gqu:AWC35_24010, bbay:A4V04_01485, bbay:A4V04_10360, bbay:A4V04_10775, scar:DWB96_02690, bact:AB656_01395, lac:LBA1001, lhr:R0052_06525, ahs:AHALO_2528, sutk:FG381_02740, bbay:A4V04_10695, cell:CBR65_14680, dti:Desti_0550, bbay:A4V04_10770, hja:BST95_18820, bbay:A4V04_05095